SRR9274759.asm1 (Gibbons-Lab/2021_microbiome_course_data): Stickland Reaction
Organism: an organism or community that the file does not name
3 reactions and 2 genes.
The model file names no subsystems; reactions are grouped by the subsystem or pathway that their identifiers have in BiGG, VMH, KEGG or MetaCyc, so a group may be only a fragment of its pathway.

- (S)-3-Methyl-2-oxopentanoate + L-Glutamate <-> 2-Oxoglutarate + L-Isoleucine in the cytosol. Branched-chain-amino-acid transaminase, encoded by k141_44_40.
- (S)-3-Methyl-2-oxopentanoate + CoA + 4 H+ + NAD+ -> CO2 + 2-methylbutanoyl-CoA + NADH in the cytosol. OIVD2E, no gene assigned.
- 3-Methyl-2-oxobutanoate + CoA + Oxidized ferredoxin -> CO2 + Reduced ferredoxin + H+ + Isobutyryl-CoA in the cytosol. VOR2bE, encoded by k141_132_81.

Genes: k141_44_40, k141_132_81